# Metabolic pathways - Ferrigenium kumadai (part 5 of 6)
KEGG pathway fku01100
Organism: Ferrigenium kumadai (Prokaryotes > Bacteria > Betaproteobacteria > Ferrigenium)
Genes are placed on KEGG's reference pathway by orthology. The organism may not use every step.

Further reactions:
  1,4-Dihydroxy-2-naphthoate + all-trans-Polyprenyl diphosphate <=> Demethylmenaquinol. all-trans-Polyprenyl diphosphate + 1,4-Dihydroxy-2-naphthoate <=> Demethylmenaquinol + Diphosphate + CO2 (R10757, EC 2.5.1.74). Catalysed by 1,4-dihydroxy-2-naphthoate polyprenyltransferase: FGKAn22_17540.
  Demethylmenaquinol <=> Menaquinol. Demethylmenaquinol + S-Adenosyl-L-methionine <=> Menaquinol + S-Adenosyl-L-homocysteine (R09736, EC 2.1.1.163). Catalysed by demethylmenaquinone methyltransferase / 2-methoxy-6-polyprenyl-1,4-benzoquinol methylase: ubiE.
  trans-Cinnamate <=> cis-3-(3-Carboxyethenyl)-3,5-cyclohexadiene-1,2-diol. trans-Cinnamate + Oxygen + NADH + H+ <=> cis-3-(3-Carboxyethenyl)-3,5-cyclohexadiene-1,2-diol + NAD+ (R06783, EC 1.14.12.19). Catalysed by 3-phenylpropionate/trans-cinnamate dioxygenase ferredoxin reductase component: FGKAn22_16600.
  3-Oxoadipyl-CoA <=> Succinyl-CoA. Succinyl-CoA + Acetyl-CoA <=> CoA + 3-Oxoadipyl-CoA (R00829, EC 2.3.1.16). Catalysed by acetyl-CoA acyltransferase: fadA.
  Coproporphyrin III <=> Fe-coproporphyrin III. Fe-coproporphyrin III + 2 H+ <=> Coproporphyrin III + Fe2+ (R11329, EC 4.99.1.9). Catalysed by protoporphyrin/coproporphyrin ferrochelatase: hemH.
  (Z)-But-2-ene-1,2,3-tricarboxylate <=> (2S,3R)-3-Hydroxybutane-1,2,3-tricarboxylate. (2S,3R)-3-Hydroxybutane-1,2,3-tricarboxylate <=> (Z)-But-2-ene-1,2,3-tricarboxylate + H2O (R04425, EC 4.2.1.99). Catalysed by aconitate hydratase A / 2-methylisocitrate dehydratase: rpfA.
  L-Leucine <=> 4-Methyl-2-oxopentanoate. L-Leucine + 2-Oxoglutarate <=> 4-Methyl-2-oxopentanoate + L-Glutamate (R01090, EC 2.6.1.42). Catalysed by branched-chain amino acid aminotransferase: ilvE.
  D-Mannose 6-phosphate <=> D-Mannose 1-phosphate (R01818, EC 5.4.2.8). Catalysed by phosphomannomutase / phosphoglucomutase: pgm_1.
  Oxaloacetate <=> L-Aspartate. L-Aspartate + 2-Oxoglutarate <=> Oxaloacetate + L-Glutamate (R00355, EC 2.6.1.1). Catalysed by aspartate aminotransferase: aspC.
  Pyruvate <=> L-Alanine. L-Alanine + 2-Oxoglutarate <=> Pyruvate + L-Glutamate (R00258, EC 2.6.1.2). Catalysed by alanine-synthesizing transaminase: FGKAn22_05990.
  Anthraniloyl-CoA <=> 2-Methylquinolin-4-ol. Anthraniloyl-CoA + 2 Malonyl-CoA <=> 2-Methylquinolin-4-ol + 3 CO2 + 3 CoA (R12049, EC 2.3.1.-). Catalysed by acyl carrier protein: FGKAn22_02690, acpP (FGKAn22_12840).
  Indoleglycerol phosphate <=> Indole. Indoleglycerol phosphate <=> Indole + D-Glyceraldehyde 3-phosphate (R02340, EC 4.2.1.20). Catalysed by tryptophan synthase alpha chain: trpA; tryptophan synthase beta chain: trpB.
  Nitrogen <=> Ammonia. 16 ATP + Nitrogen + 8 Reduced ferredoxin + 8 H+ + 16 H2O <=> 16 Orthophosphate + 16 ADP + 8 Oxidized ferredoxin + 2 Ammonia + Hydrogen (R05185, EC 1.18.6.1). Catalysed by nitrogenase molybdenum-iron protein alpha chain: nifD (FGKAn22_10710); nitrogenase iron protein NifH: nifH (FGKAn22_10700); nitrogenase molybdenum-iron protein beta chain: FGKAn22_10720.
  Acetate <=> Acetyl phosphate. ATP + Acetate <=> ADP + Acetyl phosphate (R00315, EC 2.7.2.1). Catalysed by acetate kinase: FGKAn22_05750.
  Acetate <=> Acetyl-CoA. ATP + Acetate + CoA <=> AMP + Diphosphate + Acetyl-CoA (R00235, EC 6.2.1.1). Catalysed by acetyl-CoA synthetase: acsA (FGKAn22_09250).
  L-Gulonate <=> L-Gulono-1,4-lactone. L-Gulono-1,4-lactone + H2O <=> L-Gulonate (R02933, EC 3.1.1.17). Catalysed by gluconolactonase: FGKAn22_21920.
  5,10-Methylenetetrahydrofolate <=> 5-Methyltetrahydrofolate. 5-Methyltetrahydrofolate + NAD+ <=> 5,10-Methylenetetrahydrofolate + NADH + H+ (R07168, EC 1.5.1.54). Catalysed by methylenetetrahydrofolate reductase (NADH): metF (FGKAn22_02060).
  Thiamin monophosphate <=> Thiamine. Thiamin monophosphate + H2O <=> Thiamine + Orthophosphate (R02135, EC 3.1.3.100). Catalysed by ribosome biogenesis GTPase / thiamine phosphate phosphatase: rsgA_1 (FGKAn22_02470), rsgA_2 (FGKAn22_17800).
  UDP-N-acetyl-alpha-D-glucosamine <=> UDP-2-acetamido-2,6-dideoxy-beta-L-arabino-hexos-4-ulose. UDP-N-acetyl-alpha-D-glucosamine <=> UDP-2-acetamido-2,6-dideoxy-beta-L-arabino-hexos-4-ulose + H2O (R09697, EC 4.2.1.115). Catalysed by UDP-N-acetylglucosamine 4,6-dehydratase: rkpL (FGKAn22_23550).
  L-Threonine <=> 2-Oxobutanoate. L-Threonine <=> 2-Oxobutanoate + Ammonia (R00996, EC 4.3.1.19). Catalysed by threonine dehydratase: ilvA (FGKAn22_22320).
  7,8-Dihydroneopterin 3'-triphosphate <=> 6-Pyruvoyltetrahydropterin. 7,8-Dihydroneopterin 3'-triphosphate <=> 6-Pyruvoyltetrahydropterin + Triphosphate (R04286, EC 4.2.3.12). Catalysed by 6-pyruvoyltetrahydropterin/6-carboxytetrahydropterin synthase: FGKAn22_05940.
  Ammonia <=> L-Glutamine. ATP + L-Glutamate + Ammonia <=> ADP + Orthophosphate + L-Glutamine (R00253, EC 6.3.1.2). Catalysed by glutamine synthetase: glnA (FGKAn22_00430).
  UDP-2,4-bis(acetamido)-2,4,6-trideoxy-beta-L-altropyranose <=> 2,4-Bis(acetamido)-2,4,6-trideoxy-beta-L-altropyranose. UDP-2,4-bis(acetamido)-2,4,6-trideoxy-beta-L-altropyranose + H2O <=> 2,4-Bis(acetamido)-2,4,6-trideoxy-beta-L-altropyranose + UDP (R09834, EC 3.6.1.57). Catalysed by UDP-2,4-diacetamido-2,4,6-trideoxy-beta-L-altropyranose hydrolase: rkpO (FGKAn22_23480).
  (2R)-3-Sulfolactate <=> 3-Sulfopyruvate. (2R)-3-Sulfolactate + NAD+ <=> 3-Sulfopyruvate + NADH + H+ (R07136, EC 1.1.1.37). Catalysed by malate dehydrogenase: mdh.
  L-Arginine <=> L-Ornithine + Urea. L-Arginine + H2O <=> L-Ornithine + Urea (R00551, EC 3.5.3.1). Catalysed by arginase: FGKAn22_06450.
  Reduced FMN <=> FMN. Reduced FMN + NAD+ <=> FMN + NADH + H+ (R05705, EC 1.5.1.39). Catalysed by FMN reductase [NAD(P)H]: FGKAn22_17960.
  4'-Dephosphorylated 1-PEtN-KDO-lipid A <=> H. pylori KDO-lipid A. 4'-Dephosphorylated 1-PEtN-KDO-lipid A + H2O <=> H. pylori KDO-lipid A + (R)-3-(Tetradecanoyloxy)hexadecanoic acid (R12204, EC 3.1.1.-). Catalysed by lipid A 3-O-deacylase: FGKAn22_16400.
  L-Serine <=> Pyruvate. L-Serine <=> Pyruvate + Ammonia (R00220, EC 4.3.1.19). Catalysed by threonine dehydratase: ilvA.
  8-Amino-7-(carboxyamino)nonanoate <=> Dethiobiotin. 8-Amino-7-(carboxyamino)nonanoate + ATP <=> Dethiobiotin + ADP + Orthophosphate (R12934, EC 6.3.3.3). Catalysed by dethiobiotin synthetase: bioD.
  L-Glutamate + L-Cysteine <=> gamma-L-Glutamyl-L-cysteine. ATP + L-Glutamate + L-Cysteine <=> ADP + Orthophosphate + gamma-L-Glutamyl-L-cysteine (R00894, EC 6.3.2.2). Catalysed by glutamate---cysteine ligase: gshA (FGKAn22_00700).
  1D-myo-Inositol 3-phosphate <=> myo-Inositol. 1D-myo-Inositol 3-phosphate + H2O <=> myo-Inositol + Orthophosphate (R01187, EC 3.1.3.25). Catalysed by myo-inositol-1(or 4)-monophosphatase: FGKAn22_00850, suhB (FGKAn22_06770).
  Sulfate <=> Adenylyl sulfate. ATP + Sulfate <=> Diphosphate + Adenylyl sulfate (R00529, EC 2.7.7.4). Catalysed by sulfate adenylyltransferase subunit 1: cysN (FGKAn22_17880); sulfate adenylyltransferase subunit 2: cysD (FGKAn22_17890).
  3'-Phosphoadenylyl sulfate <=> Sulfite. Thioredoxin + 3'-Phosphoadenylyl sulfate <=> Thioredoxin disulfide + Sulfite + Adenosine 3',5'-bisphosphate (R02021, EC 1.8.4.8). Catalysed by phosphoadenosine phosphosulfate reductase: FGKAn22_17900.
  Sulfite <=> Hydrogen sulfide. Hydrogen sulfide + 3 NADP+ + 3 H2O <=> Sulfite + 3 NADPH + 3 H+ (R00858, EC 1.8.1.2). Catalysed by sulfite reductase (NADPH) hemoprotein beta-component: cysI (FGKAn22_17920).
  UDP-alpha-D-galactose <=> UDP-glucose. UDP-glucose <=> UDP-alpha-D-galactose (R00291, EC 5.1.3.2). Catalysed by UDP-glucose 4-epimerase: FGKAn22_17230.
  1-Acyl-sn-glycerol 3-phosphate <=> Phosphatidate. Phosphatidate + CoA <=> 1-Acyl-sn-glycerol 3-phosphate + Acyl-CoA (R02241, EC 2.3.1.51). Catalysed by 1-acyl-sn-glycerol-3-phosphate acyltransferase: FGKAn22_07150, FGKAn22_19710.
  (S)-1-Pyrroline-5-carboxylate <=> L-Proline. L-Proline + NAD+ <=> (S)-1-Pyrroline-5-carboxylate + NADH + H+ (R01248, EC 1.5.1.2). Catalysed by pyrroline-5-carboxylate reductase: proC.
  Prephenate <=> Phenylpyruvate. Prephenate <=> Phenylpyruvate + H2O + CO2 (R01373, EC 4.2.1.51). Catalysed by chorismate mutase / prephenate dehydratase: pheA.
  Phenylpyruvate <=> L-Phenylalanine. L-Phenylalanine + 2-Oxoglutarate <=> Phenylpyruvate + L-Glutamate (R00694, EC 2.6.1.1, 2.6.1.9). Catalysed by aspartate aminotransferase: aspC; histidinol-phosphate aminotransferase: hisC1, hisC2.
  alpha-D-Glucose 6-phosphate <=> D-Glucose 1-phosphate. D-Glucose 1-phosphate <=> alpha-D-Glucose 6-phosphate (R00959, EC 5.4.2.2). Catalysed by phosphoglucomutase: pgm_2; phosphomannomutase / phosphoglucomutase: pgm_1.
  L-Arogenate <=> L-Phenylalanine. L-Arogenate <=> L-Phenylalanine + H2O + CO2 (R00691, EC 4.2.1.51). Catalysed by chorismate mutase / prephenate dehydratase: pheA.
  Hexadecanoic acid <=> Palmitoyl-CoA. ATP + Hexadecanoic acid + CoA <=> AMP + Palmitoyl-CoA + Diphosphate (R01280, EC 6.2.1.3). Catalysed by long-chain-fatty-acid---CoA ligase: FGKAn22_08140.
  Ubiquinone + NADH + H+ => Ubiquinol + NAD+. Ubiquinone + NADH + H+ + 4 H+ <=> Ubiquinol + NAD+ + 4 H+ (R11945, EC 7.1.1.2). Catalysed by NADH-quinone oxidoreductase subunit A: nuoA (FGKAn22_07400); NADH-quinone oxidoreductase subunit B: nuoB1 (FGKAn22_07410); NADH-quinone oxidoreductase subunit C: nuoC (FGKAn22_07420); NADH-quinone oxidoreductase subunit D: nuoD (FGKAn22_07430); NADH-quinone oxidoreductase subunit E: nuoE (FGKAn22_07440); NADH-quinone oxidoreductase subunit F: nuoF (FGKAn22_07450), nuoF2 (FGKAn22_13690); NADH-quinone oxidoreductase subunit G: nuoG (FGKAn22_07460); NADH-quinone oxidoreductase subunit H: nuoH (FGKAn22_07470); NADH-quinone oxidoreductase subunit I: nuoI (FGKAn22_07480); NADH-quinone oxidoreductase subunit J: nuoJ (FGKAn22_07490); NADH-quinone oxidoreductase subunit K: nuoK (FGKAn22_07500); NADH-quinone oxidoreductase subunit L: nuoL (FGKAn22_07510); NADH-quinone oxidoreductase subunit M: nuoM (FGKAn22_07520); NADH-quinone oxidoreductase subunit N: nuoN (FGKAn22_07530).
  D-Ribose 5-phosphate <=> 5-Phospho-alpha-D-ribose 1-diphosphate. ATP + D-Ribose 5-phosphate <=> AMP + 5-Phospho-alpha-D-ribose 1-diphosphate (R01049, EC 2.7.6.1). Catalysed by ribose-phosphate pyrophosphokinase: prs (FGKAn22_17650).
  2-Oxoadipate <=> Glutaryl-CoA. 2-Oxoadipate + CoA + NAD+ <=> Glutaryl-CoA + CO2 + NADH + H+ (R01933, EC 1.2.1.-). Catalysed by dihydrolipoyl dehydrogenase: lpdA; 2-oxoglutarate dehydrogenase E2 component (dihydrolipoamide succinyltransferase): odhB.
  Malonyl-[acyl-carrier protein] + Hexadecanoyl-[acp] <=> 3-Oxostearoyl-[acp]. Hexadecanoyl-[acp] + Malonyl-[acyl-carrier protein] <=> 3-Oxostearoyl-[acp] + Acyl-carrier protein + CO2 (R07762, EC 2.3.1.179). Catalysed by 3-oxoacyl-[acyl-carrier-protein] synthase II: FGKAn22_02680, fabF.
  3-Oxostearoyl-[acp] <=> (3R)-3-Hydroxyoctadecanoyl-[acyl-carrier protein]. 3-Oxostearoyl-[acp] + NADPH + H+ <=> (3R)-3-Hydroxyoctadecanoyl-[acyl-carrier protein] + NADP+ (R07763, EC 1.1.1.100). Catalysed by 3-oxoacyl-[acyl-carrier protein] reductase: fabG.
  (3R)-3-Hydroxyoctadecanoyl-[acyl-carrier protein] <=> (2E)-Octadecenoyl-[acp]. (3R)-3-Hydroxyoctadecanoyl-[acyl-carrier protein] <=> (2E)-Octadecenoyl-[acp] + H2O (R07764, EC 2.3.1.-, 4.2.1.-). Catalysed by 3-hydroxyacyl-[acyl-carrier-protein] dehydratase: fabZ.
  (2E)-Octadecenoyl-[acp] <=> Octadecanoyl-[acyl-carrier protein]. (2E)-Octadecenoyl-[acp] + NADH + H+ <=> Octadecanoyl-[acyl-carrier protein] + NAD+ (R07765, EC 1.3.1.9). Catalysed by enoyl-[acyl-carrier protein] reductase I: fabI.
  CoA <=> Acyl-carrier protein. CoA + Apo-[acyl-carrier protein] <=> Adenosine 3',5'-bisphosphate + Acyl-carrier protein (R01625, EC 2.7.8.7). Catalysed by holo-[acyl-carrier protein] synthase: acpS (FGKAn22_09890).
  Episterol <=> 5,7,24(28)-Ergostatrienol. Episterol + 2 Ferrocytochrome b5 + Oxygen + 2 H+ <=> 5,7,24(28)-Ergostatrienol + 2 Ferricytochrome b5 + 2 H2O (R07505). Catalysed by Delta7-sterol 5-desaturase: FGKAn22_02440.
  Propanoyl-CoA <=> 2-Methylacetoacetyl-CoA. Propanoyl-CoA + Acetyl-CoA <=> CoA + 2-Methylacetoacetyl-CoA (R00927, EC 2.3.1.16). Catalysed by acetyl-CoA acyltransferase: fadA.
  L-Glutamate <=> L-Glutamine. L-Glutamine + H2O <=> L-Glutamate + Ammonia (R00256, EC 6.3.5.5). Catalysed by carbamoyl-phosphate synthase large subunit: carB; carbamoyl-phosphate synthase small subunit: carA.
  2-Oxoglutaramate <=> 2-Oxoglutarate. 2-Oxoglutaramate + H2O <=> 2-Oxoglutarate + Ammonia (R00269, EC 3.5.1.3). Catalysed by omega-amidase: FGKAn22_23490.
  L-Glutamate <=> D-Glutamate (R00260, EC 5.1.1.3). Catalysed by glutamate racemase: murI (FGKAn22_00650).
  2-Oxoglutarate <=> L-Glutamate. 2 L-Glutamate + NADP+ <=> L-Glutamine + 2-Oxoglutarate + NADPH + H+ (R00114, EC 1.4.1.13). Catalysed by glutamate synthase (NADPH) large chain: gltB; glutamate synthase (NADPH) small chain: gltD.
  (4R)-4-Hydroxy-2-oxoglutarate <=> L-erythro-4-Hydroxyglutamate. L-erythro-4-Hydroxyglutamate + 2-Oxoglutarate <=> (4R)-4-Hydroxy-2-oxoglutarate + L-Glutamate (R05052, EC 2.6.1.1). Catalysed by aspartate aminotransferase: aspC.
  (4R)-4-Hydroxy-2-oxoglutarate <=> L-erythro-4-Hydroxyglutamate. D-Aspartate + (4R)-4-Hydroxy-2-oxoglutarate <=> Oxaloacetate + L-erythro-4-Hydroxyglutamate (R05053, EC 2.6.1.21). Catalysed by D-alanine transaminase: FGKAn22_19550.
  Acetate <=> Acetyl adenylate. ATP + Acetate <=> Diphosphate + Acetyl adenylate (R00316, EC 6.2.1.1). Catalysed by acetyl-CoA synthetase: acsA.
  Acetyl adenylate <=> Acetyl-CoA. Acetyl adenylate + CoA <=> AMP + Acetyl-CoA (R00236, EC 6.2.1.1). Catalysed by acetyl-CoA synthetase: acsA.
  Acetyl phosphate <=> Acetate. Acetyl phosphate + H2O <=> Acetate + Orthophosphate (R00317, EC 3.6.1.7). Catalysed by acylphosphatase: FGKAn22_20420.
  Pyruvate <=> Acetyl-CoA. Acetyl-CoA + Formate <=> CoA + Pyruvate (R00212, EC 2.3.1.54). Catalysed by formate C-acetyltransferase: FGKAn22_14590.
  L-Cysteate <=> 3-Sulfopyruvate. L-Cysteate + 2-Oxoglutarate <=> 3-Sulfopyruvate + L-Glutamate (R02433, EC 2.6.1.1). Catalysed by aspartate aminotransferase: aspC.
  Pyruvate <=> D-Alanine. D-Alanine + 2-Oxoglutarate <=> Pyruvate + D-Glutamate (R01148, EC 2.6.1.21). Catalysed by D-alanine transaminase: FGKAn22_19550.
  D-Alanine <=> D-Alanyl-D-alanine. ATP + 2 D-Alanine <=> ADP + Orthophosphate + D-Alanyl-D-alanine (R01150, EC 6.3.2.4). Catalysed by D-alanine-D-alanine ligase: ddl (FGKAn22_21650).
  Pyruvate <=> D-Alanine. D-Amino acid + Pyruvate <=> 2-Oxo acid + D-Alanine (R01344, EC 2.6.1.21). Catalysed by D-alanine transaminase: FGKAn22_19550.
  3-Sulfinylpyruvate <=> 3-Sulfino-L-alanine. 3-Sulfino-L-alanine + 2-Oxoglutarate <=> 3-Sulfinylpyruvate + L-Glutamate (R02619, EC 2.6.1.1). Catalysed by aspartate aminotransferase: aspC.
  L-Cysteine + [Enzyme]-cysteine <=> [Enzyme]-S-sulfanylcysteine. [Enzyme]-cysteine + L-Cysteine <=> [Enzyme]-S-sulfanylcysteine + L-Alanine (R07460, EC 2.8.1.7). Catalysed by cysteine desulfurase: iscS (FGKAn22_06810), FGKAn22_10400.
  Mercaptopyruvate <=> L-Cysteine. L-Cysteine + 2-Oxoglutarate <=> Mercaptopyruvate + Glutamate (R00896, EC 2.6.1.1). Catalysed by aspartate aminotransferase: aspC.
  Phosphoenolpyruvate <=> Pyruvate. Nucleoside triphosphate + Pyruvate <=> NDP + Phosphoenolpyruvate (R02320, EC 2.7.1.40). Catalysed by pyruvate kinase: pyk.
  Oxaloacetate <=> L-Aspartate. L-Aspartate + H2O + Oxygen <=> Oxaloacetate + Ammonia + Hydrogen peroxide (R00357, EC 1.4.3.16). Catalysed by L-aspartate oxidase: nadB.
  2-Oxoglutarate <=> Succinyl-CoA. 2-Oxoglutarate + CoA + NAD+ <=> Succinyl-CoA + CO2 + NADH + H+ (R08549, EC 1.2.1.105). Catalysed by 2-oxoglutarate dehydrogenase E1 component: sucA; dihydrolipoyl dehydrogenase: lpdA; 2-oxoglutarate dehydrogenase E2 component (dihydrolipoamide succinyltransferase): odhB.
  5'-S-Methyl-5'-thioinosine <=> S-Methyl-5-thio-D-ribose 1-phosphate. 5'-S-Methyl-5'-thioinosine + Orthophosphate <=> Hypoxanthine + S-Methyl-5-thio-D-ribose 1-phosphate (R09668, EC 2.4.2.44). Catalysed by 5'-methylthioinosine phosphorylase: FGKAn22_09960.
  (9Z,12Z,15Z)-Octadecatrienoic acid <=> Phosphatidylcholine. Phosphatidylcholine + H2O <=> 1-Acyl-sn-glycero-3-phosphocholine + (9Z,12Z,15Z)-Octadecatrienoic acid (R07859, EC 3.1.1.4). Catalysed by phospholipase A1/A2: FGKAn22_01460.
  (9Z,12Z,15Z)-Octadecatrienoic acid <=> Phosphatidylcholine. Phosphatidylcholine + H2O <=> 2-Acyl-sn-glycero-3-phosphocholine + (9Z,12Z,15Z)-Octadecatrienoic acid (R07860, EC 3.1.1.32). Catalysed by phospholipase A1/A2: FGKAn22_01460.
  D-Phenylalanine <=> Phenylpyruvate. D-Phenylalanine + 2-Oxoglutarate <=> Phenylpyruvate + D-Glutamate (R01582, EC 2.6.1.21). Catalysed by D-alanine transaminase: FGKAn22_19550.
  Itaconate <=> Itaconyl-CoA. ATP + Itaconate + CoA <=> ADP + Orthophosphate + Itaconyl-CoA (R02404, EC 6.2.1.5). Catalysed by succinyl-CoA synthetase alpha subunit: sucD; succinyl-CoA synthetase beta subunit: sucC.
  D-Fructose 6-phosphate <=> D-Fructose 1,6-bisphosphate. Diphosphate + D-Fructose 6-phosphate <=> Orthophosphate + D-Fructose 1,6-bisphosphate (R00764, EC 2.7.1.90). Catalysed by ATP-dependent phosphofructokinase / diphosphate-dependent phosphofructokinase: pfp.
  D-Ribulose 5-phosphate <=> D-Ribulose. ATP + D-Ribulose <=> ADP + D-Ribulose 5-phosphate (R01526, EC 2.7.1.47). Catalysed by D-ribulokinase: FGKAn22_10110.
  GTP <=> Guanosine 3'-diphosphate 5'-triphosphate. ATP + GTP <=> AMP + Guanosine 3'-diphosphate 5'-triphosphate (R00429, EC 2.7.6.5). Catalysed by GTP pyrophosphokinase: relA (FGKAn22_00600); GTP diphosphokinase / guanosine-3',5'-bis(diphosphate) 3'-diphosphatase: FGKAn22_20760.
  Guanosine 3'-diphosphate 5'-triphosphate <=> Guanosine 3',5'-bis(diphosphate). Guanosine 3'-diphosphate 5'-triphosphate + H2O <=> Guanosine 3',5'-bis(diphosphate) + Orthophosphate (R03409, EC 3.6.1.11, 3.6.1.40). Catalysed by exopolyphosphatase / guanosine-5'-triphosphate,3'-diphosphate pyrophosphatase: ppx (FGKAn22_22560).
  Guanosine 3',5'-bis(diphosphate) <=> GDP. Guanosine 3',5'-bis(diphosphate) + H2O <=> GDP + Diphosphate (R00336, EC 3.1.7.2). Catalysed by GTP diphosphokinase / guanosine-3',5'-bis(diphosphate) 3'-diphosphatase: FGKAn22_20760.
  GDP <=> GTP. GTP + Pyruvate <=> GDP + Phosphoenolpyruvate (R00430, EC 2.7.1.40). Catalysed by pyruvate kinase: pyk.
  GTP <=> 3',5'-Cyclic GMP. GTP <=> 3',5'-Cyclic GMP + Diphosphate (R00434, EC 4.6.1.1). Catalysed by adenylate cyclase: FGKAn22_00990, FGKAn22_08620, FGKAn22_16090, gidA_1 (FGKAn22_17350), FGKAn22_19980, FGKAn22_20600, FGKAn22_21260.
  Guanine <=> GMP. GMP + Diphosphate <=> Guanine + 5-Phospho-alpha-D-ribose 1-diphosphate (R01229, EC 2.4.2.8). Catalysed by hypoxanthine phosphoribosyltransferase: FGKAn22_09950.
  Xanthine <=> Xanthosine 5'-phosphate. Xanthosine 5'-phosphate + Diphosphate <=> Xanthine + 5-Phospho-alpha-D-ribose 1-diphosphate (R02142, EC 2.4.2.8). Catalysed by hypoxanthine phosphoribosyltransferase: FGKAn22_09950.
  Xanthosine 5'-phosphate <=> Xanthosine. Xanthosine 5'-phosphate + H2O <=> Xanthosine + Orthophosphate (R02719, EC 3.1.3.5). Catalysed by 5'/3'-nucleotidase: surE.
  Xanthosine <=> Xanthine. Xanthosine + Orthophosphate <=> Xanthine + alpha-D-Ribose 1-phosphate (R02297, EC 2.4.2.1). Catalysed by purine/pyrimidine-nucleoside phosphorylase: FGKAn22_18050.
  dGTP <=> dGMP. dGTP + H2O <=> dGMP + Diphosphate (R01855, EC 3.6.1.-). Catalysed by XTP/dITP diphosphohydrolase: FGKAn22_20700.
  dGTP <=> Deoxyguanosine. dGTP + H2O <=> Deoxyguanosine + Triphosphate (R01856, EC 3.1.5.1). Catalysed by dGTPase: FGKAn22_01220.
  Deoxyguanosine <=> dGMP. dGMP + H2O <=> Deoxyguanosine + Orthophosphate (R01968, EC 3.1.3.5). Catalysed by 5'/3'-nucleotidase: surE.
  Dihydrofolate <=> Folate. Dihydrofolate + NAD+ <=> Folate + NADH + H+ (R02235, EC 1.5.1.3). Catalysed by dihydrofolate reductase: dfrA.
  Folate <=> Tetrahydrofolate. Tetrahydrofolate + 2 NAD+ <=> Folate + 2 NADH + 2 H+ (R00937, EC 1.5.1.3). Catalysed by dihydrofolate reductase: dfrA.
  Tetrahydrofolate <=> 10-Formyltetrahydrofolate. 10-Formyltetrahydrofolate + H2O <=> Formate + Tetrahydrofolate (R00944, EC 3.5.1.10). Catalysed by formyltetrahydrofolate deformylase: purU1 (FGKAn22_00630).
  Folinic acid <=> 5,10-Methenyltetrahydrofolate. ATP + Folinic acid + H+ <=> ADP + Orthophosphate + 5,10-Methenyltetrahydrofolate (R02301, EC 6.3.3.2). Catalysed by 5-formyltetrahydrofolate cyclo-ligase: FGKAn22_22310.
  Tetrahydrofolate <=> 10-Formyltetrahydrofolate. L-Methionyl-tRNA + 10-Formyltetrahydrofolate <=> Tetrahydrofolate + N-Formylmethionyl-tRNA (R03940, EC 2.1.2.9). Catalysed by methionyl-tRNA formyltransferase: fmt (FGKAn22_00110), FGKAn22_09110.
  Tetrahydrofolate <=> 5,10-Methenyltetrahydrofolate. 5'-Phosphoribosylglycinamide + 5,10-Methenyltetrahydrofolate + H2O <=> 5'-Phosphoribosyl-N-formylglycinamide + Tetrahydrofolate (R04326, EC 2.1.2.2). Catalysed by phosphoribosylglycinamide formyltransferase 1: purN.
  Folate <=> Tetrahydrofolate. Tetrahydrofolate + 2 NADP+ <=> Folate + 2 NADPH + 2 H+ (R00940, EC 1.5.1.3). Catalysed by dihydrofolate reductase: dfrA.
  Dihydrofolate <=> Folate. Dihydrofolate + NADP+ <=> Folate + NADPH + H+ (R02236, EC 1.5.1.3). Catalysed by dihydrofolate reductase: dfrA.
  P1,P4-Bis(5'-adenosyl)tetraphosphate <=> ADP. P1,P4-Bis(5'-adenosyl)tetraphosphate + H2O <=> 2 ADP (R00125, EC 3.6.1.41). Catalysed by bis(5'-nucleosyl)-tetraphosphatase (symmetrical): apaH (FGKAn22_23090).
  AMP <=> Adenosine. ATP + Adenosine <=> ADP + AMP (R00185, EC 2.7.1.20). Catalysed by adenosine kinase: FGKAn22_22980.
  Adenosine <=> Adenine. Adenosine + Orthophosphate <=> Adenine + alpha-D-Ribose 1-phosphate (R01561, EC 2.4.2.1). Catalysed by purine-nucleoside/S-methyl-5'-thioadenosine phosphorylase / adenosine deaminase: FGKAn22_07710; purine/pyrimidine-nucleoside phosphorylase: FGKAn22_18050.
  AMP <=> Adenine. AMP + Diphosphate <=> Adenine + 5-Phospho-alpha-D-ribose 1-diphosphate (R00190, EC 2.4.2.7). Catalysed by adenine phosphoribosyltransferase: apt (FGKAn22_16150).
  ATP <=> 3',5'-Cyclic AMP. ATP <=> 3',5'-Cyclic AMP + Diphosphate (R00089, EC 4.6.1.1). Catalysed by adenylate cyclase: FGKAn22_00990, FGKAn22_08620, FGKAn22_16090, gidA_1, FGKAn22_19980, FGKAn22_20600, FGKAn22_21260.
  dATP <=> dADP. dATP + Pyruvate <=> dADP + Phosphoenolpyruvate (R01138, EC 2.7.1.40). Catalysed by pyruvate kinase: pyk.
  dADP <=> dAMP. ATP + dAMP <=> ADP + dADP (R01547, EC 2.7.4.3). Catalysed by adenylate kinase: adk.
  dAMP <=> Deoxyadenosine. dAMP + H2O <=> Deoxyadenosine + Orthophosphate (R02088, EC 3.1.3.5). Catalysed by 5'/3'-nucleotidase: surE.
  Cob(I)yrinate a,c diamide <=> Adenosyl cobyrinate a,c diamide. Cob(I)yrinate a,c diamide + ATP <=> Adenosyl cobyrinate a,c diamide + Triphosphate (R05220, EC 2.5.1.17). Catalysed by cob(I)alamin adenosyltransferase: cobO.
  1-(5'-Phosphoribosyl)-5-amino-4-imidazolecarboxamide <=> 5-Amino-4-imidazolecarboxyamide. 1-(5'-Phosphoribosyl)-5-amino-4-imidazolecarboxamide + Diphosphate <=> 5-Amino-4-imidazolecarboxyamide + 5-Phospho-alpha-D-ribose 1-diphosphate (R04378, EC 2.4.2.7). Catalysed by adenine phosphoribosyltransferase: apt.
  IMP <=> Hypoxanthine. IMP + Diphosphate <=> Hypoxanthine + 5-Phospho-alpha-D-ribose 1-diphosphate (R01132, EC 2.4.2.8). Catalysed by hypoxanthine phosphoribosyltransferase: FGKAn22_09950.
  Dimethylallyl diphosphate <=> tRNA containing 6-isopentenyladenosine. Dimethylallyl diphosphate + tRNA adenine <=> Diphosphate + tRNA containing 6-isopentenyladenosine (R01122, EC 2.5.1.75). Catalysed by tRNA dimethylallyltransferase: miaA (FGKAn22_09180).
  3-Methyl-2-oxobutanoic acid <=> L-Valine. L-Valine + Pyruvate <=> 3-Methyl-2-oxobutanoic acid + L-Alanine (R01215, EC 2.6.1.66). Catalysed by alanine-synthesizing transaminase: FGKAn22_05990.
  2-Oxobutanoate <=> Propanoyl-CoA. 2 Oxidized ferredoxin + 2-Oxobutanoate + CoA <=> 2 Reduced ferredoxin + Propanoyl-CoA + CO2 + 2 H+ (R01199, EC 1.2.7.1). Catalysed by pyruvate ferredoxin oxidoreductase alpha subunit: porA; pyruvate ferredoxin oxidoreductase beta subunit: FGKAn22_11200; pyruvate ferredoxin oxidoreductase gamma subunit: FGKAn22_11180.
  2-Oxobutanoate <=> Propanoyl-CoA. 2-Oxobutanoate + CoA <=> Propanoyl-CoA + Formate (R06987, EC 2.3.1.54). Catalysed by formate C-acetyltransferase: FGKAn22_14590.
  D-Fructose 1-phosphate <=> Glycerone phosphate. D-Fructose 1-phosphate <=> Glycerone phosphate + D-Glyceraldehyde (R02568, EC 4.1.2.13). Catalysed by fructose-bisphosphate aldolase, class II: FGKAn22_00200; fructose-bisphosphate aldolase, class I: FGKAn22_14920.
  D-Mannose <=> D-Mannose 6-phosphate. Protein N(pi)-phospho-L-histidine + D-Mannose <=> Protein histidine + D-Mannose 6-phosphate (R02630, EC 2.7.1.191). Catalysed by mannose PTS system EIIA component: FGKAn22_00730.
  beta-D-Glucose <=> beta-D-Glucose 6-phosphate. ATP + beta-D-Glucose <=> ADP + beta-D-Glucose 6-phosphate (R01600, EC 2.7.1.2). Catalysed by glucokinase: glk.
  alpha-D-Glucose <=> Dextrin. Dextrin + H2O <=> D-Glucose + Dextrin (R01791, EC 3.2.1.3). Catalysed by glucoamylase: FGKAn22_16460.
  CTP <=> CMP. CTP + H2O <=> CMP + Diphosphate (R00515, EC 3.6.1.-). Catalysed by nucleoside triphosphate pyrophosphatase: FGKAn22_22250.
  CMP <=> Cytidine. CMP + H2O <=> Cytidine + Orthophosphate (R00511, EC 3.1.3.5). Catalysed by 5'/3'-nucleotidase: surE.
  Uracil <=> Cytosine. Cytosine + H2O <=> Uracil + Ammonia (R00974, EC 3.5.4.1). Catalysed by cytosine/creatinine deaminase: FGKAn22_06500.
  Cytidine <=> Cytosine. Cytidine + Orthophosphate <=> Cytosine + alpha-D-Ribose 1-phosphate (R02296, EC 2.4.2.2). Catalysed by purine/pyrimidine-nucleoside phosphorylase: FGKAn22_18050.
  dCTP <=> dCMP. dCTP + H2O <=> dCMP + Diphosphate (R01668, EC 3.6.1.12). Catalysed by dCTP diphosphatase: FGKAn22_14820.
  dCTP <=> dUTP. dCTP + H2O <=> dUTP + Ammonia (R02325, EC 3.5.4.13). Catalysed by dCTP deaminase: dcd (FGKAn22_20390).
  dUDP <=> dUMP. ATP + dUMP <=> ADP + dUDP (R02098, EC 2.7.4.9). Catalysed by dTMP kinase: tmk.
  D-Lysine <=> 6-Amino-2-oxohexanoate. D-Lysine + 2-Oxo acid <=> 6-Amino-2-oxohexanoate + D-Amino acid (R02851, EC 2.6.1.21). Catalysed by D-alanine transaminase: FGKAn22_19550.
  L-Serine <=> 5,10-Methylenetetrahydromethanopterin. L-Serine + 5,6,7,8-Tetrahydromethanopterin <=> 5,10-Methylenetetrahydromethanopterin + Glycine + H2O (R09099, EC 2.1.2.1). Catalysed by glycine hydroxymethyltransferase: glyA1.
  N-Acetyl-D-glucosamine <=> N-Acetyl-alpha-D-glucosamine 1-phosphate. N-Acetyl-D-glucosamine + ATP <=> N-Acetyl-alpha-D-glucosamine 1-phosphate + ADP (R08968, EC 2.7.1.162, 2.7.1.-). Catalysed by N-acetylmuramate 1-kinase: FGKAn22_01030.
  Chitobiose <=> N-Acetyl-D-glucosamine. Chitobiose + H2O <=> 2 N-Acetyl-D-glucosamine (R00022, EC 3.2.1.52). Catalysed by beta-N-acetylhexosaminidase: nagZ (FGKAn22_09910).
  Uroporphyrinogen I <=> Coproporphyrinogen I. Uroporphyrinogen I <=> Coproporphyrinogen I + 4 CO2 (R04972, EC 4.1.1.37). Catalysed by uroporphyrinogen decarboxylase: hemE.
  Hydroxyproline <=> L-1-Pyrroline-3-hydroxy-5-carboxylate. Hydroxyproline + NAD+ <=> L-1-Pyrroline-3-hydroxy-5-carboxylate + NADH + H+ (R03291, EC 1.5.1.2). Catalysed by pyrroline-5-carboxylate reductase: proC.
  Hydroxyproline <=> L-1-Pyrroline-3-hydroxy-5-carboxylate. Hydroxyproline + NADP+ <=> L-1-Pyrroline-3-hydroxy-5-carboxylate + NADPH + H+ (R03293, EC 1.5.1.2). Catalysed by pyrroline-5-carboxylate reductase: proC.
  alpha-D-Ribose 1-phosphate <=> D-Ribose 5-phosphate (R01057, EC 5.4.2.2). Catalysed by phosphoglucomutase: pgm_2; phosphomannomutase / phosphoglucomutase: pgm_1.
  UMP <=> UTP. UTP + H2O <=> UMP + Diphosphate (R00662, EC 3.6.1.-). Catalysed by nucleoside triphosphate pyrophosphatase: FGKAn22_22250; UTP pyrophosphatase: FGKAn22_10990.
  UMP <=> Uridine. UMP + H2O <=> Uridine + Orthophosphate (R00963, EC 3.1.3.5). Catalysed by 5'/3'-nucleotidase: surE.
  Thiamin diphosphate <=> Thiamin monophosphate. Thiamin diphosphate + H2O <=> Thiamin monophosphate + Orthophosphate (R00615, EC 3.6.1.-). Catalysed by ribosome biogenesis GTPase / thiamine phosphate phosphatase: rsgA_1, rsgA_2.
  Thiamin diphosphate <=> Thiamin triphosphate. Thiamin diphosphate + ADP <=> Thiamin triphosphate + AMP (R11319, EC 2.7.4.3). Catalysed by adenylate kinase: adk.
  Inositol 1-phosphate <=> myo-Inositol. Inositol 1-phosphate + H2O <=> myo-Inositol + Orthophosphate (R01185, EC 3.1.3.25). Catalysed by myo-inositol-1(or 4)-monophosphatase: FGKAn22_00850, suhB.
  Triacylated phosphatidyl-myo-inositol monomannoside <=> Triacylated phosphatidyl-myo-inositol dimannoside. GDP-D-mannose + Triacylated phosphatidyl-myo-inositol monomannoside <=> GDP + Triacylated phosphatidyl-myo-inositol dimannoside (R12041, EC 2.4.1.346). Catalysed by phosphatidyl-myo-inositol dimannoside synthase: FGKAn22_17260.
  Phosphatidyl-myo-inositol monomannoside <=> Phosphatidyl-myo-inositol dimannoside. GDP-D-mannose + Phosphatidyl-myo-inositol monomannoside <=> GDP + Phosphatidyl-myo-inositol dimannoside (R12040, EC 2.4.1.346). Catalysed by phosphatidyl-myo-inositol dimannoside synthase: FGKAn22_17260.
